Lachnobacterium_bovis_NK4B19_[LacbovNK4B19_FD]-draft (thh32/MiMiC2): 4-oxopentanoate degradation
Organism: Lachnobacterium bovis NK4B19
19 reactions and 1 gene.

reaction | equation | compartment | EC | gene rule | PMID
rxn00873_c0: Butanoate:CoA ligase (AMP-forming) | ATP + CoA + Butyrate → PPi + H+ + AMP + Butyryl-CoA | cytosol | 6.2.1.3 | - | -
rxn00874_c0: butanoyl-CoA:acetyl-CoA C-butanoyltransferase | Acetyl-CoA + Butyryl-CoA ⇌ CoA + 3-Oxohexanoyl-CoA | cytosol | 2.3.1.16 | scaffold00006_21647_20463 | -
rxn03288_c0: acetyl-CoA C-acyltransferase, putative / 3-ketoacyl-CoA thiolase, putative | CoA + 3alpha,7alpha-Dihydroxy-5beta-24-oxocholestanoyl-CoA → Propionyl-CoA + Chenodeoxyglycocholoyl-CoA | cytosol | 2.3.1.16 | scaffold00006_21647_20463 | -
rxn00676_c0: acetyl-CoA:propanoyl-CoA 2-C-acetyltransferase | Acetyl-CoA + Propionyl-CoA ⇌ CoA + 2-Methylacetoacetyl-CoA | cytosol | 2.3.1.16 | scaffold00006_21647_20463 | -
rxn03796_c0: rxn03796 | CoA + Benzoyl acetyl-CoA ⇌ H+ + Acetyl-CoA + Benzoyl-CoA | cytosol | 2.3.1.16 | scaffold00006_21647_20463 | -
rxn02680_c0: Octanoyl-CoA:acetyl-CoA C-acyltransferase | Acetyl-CoA + Octanoyl-CoA ⇌ CoA + 3-Oxodecanoyl-CoA | cytosol | 2.3.1.16 | scaffold00006_21647_20463 | -
rxn02804_c0: myristoyl-CoA:acetylCoA C-myristoyltransferase | Acetyl-CoA + Myristoyl-CoA ⇌ CoA + 3-Oxopalmitoyl-CoA | cytosol | 2.3.1.16 | scaffold00006_21647_20463 | -
rxn03243_c0: Decanoyl-CoA:acetyl-CoA C-acyltransferase | Acetyl-CoA + Decanoyl-CoA ⇌ CoA + 3-Oxododecanoyl-CoA | cytosol | 2.3.1.16 | scaffold00006_21647_20463 | -
rxn03248_c0: Hexanoyl-CoA:acetyl-CoA C-acyltransferase | Acetyl-CoA + Hexanoyl-CoA ⇌ CoA + 3-Oxooctanoyl-CoA | cytosol | 2.3.1.16 | scaffold00006_21647_20463 | -
rxn05831_c0: Acyl-CoA:acetyl-CoA C-acyltransferase | Acetyl-CoA + Acyl-CoA ⇌ CoA + 3-Oxoacyl-CoA | cytosol | 2.3.1.16 | scaffold00006_21647_20463 | -
rxn06510_c0: Lauroyl-CoA:acetyl-CoA C-acyltransferase | Acetyl-CoA + Lauroyl-CoA ⇌ CoA + 3-Oxotetradecanoyl-CoA | cytosol | 2.3.1.16 | scaffold00006_21647_20463 | -
rxn07681_c0: rxn07681 | Acetyl-CoA + OPC6-CoA ⇌ CoA + 3-Oxo-OPC8-CoA | cytosol | 2.3.1.16 | scaffold00006_21647_20463 | -
rxn07685_c0: rxn07685 | Acetyl-CoA + OPC4-CoA ⇌ CoA + 3-Oxo-OPC6-CoA | cytosol | 2.3.1.16 | scaffold00006_21647_20463 | -
rxn07689_c0: rxn07689 | Acetyl-CoA + (+)-7-Isojasmonic acid CoA ⇌ CoA + 3-Oxo-OPC4-CoA | cytosol | 2.3.1.16 | scaffold00006_21647_20463 | -
rxn07727_c0: rxn07727 | Acetyl-CoA + (4Z,7Z,10Z,13Z,16Z,19Z)-Docosahexaenoyl-CoA ⇌ CoA + (6Z,9Z,12Z,15Z,18Z,21Z)-3-Oxotetracosahexa-6,9,12,15,18,21-enoyl-CoA | cytosol | 2.3.1.16 | scaffold00006_21647_20463 | -
rxn07743_c0: rxn07743 | Acetyl-CoA + (4Z,7Z,10Z,13Z,16Z)-Docosapentaenoyl-CoA ⇌ CoA + (6Z,9Z,12Z,15Z,18Z)-3-Oxotetracosapenta-6,9,12,15,18-enoyl-CoA | cytosol | 2.3.1.16 | scaffold00006_21647_20463 | -
rxn07880_c0: 7-methyl-3-oxo-6-octenoyl-CoA:acetyl-CoA C-acyltransferase | CoA + 7-Methyl-3-oxo-6-octenoyl-CoA ⇌ Acetyl-CoA + 5-Methylhex-4-enoyl-CoA | cytosol | 2.3.1.16 | scaffold00006_21647_20463 | -
rxn07884_c0: 3-methylcrotonyl-CoA:acetyl-CoA C-acyltransferase | CoA + 5-Methyl-3-oxo-4-hexenoyl-CoA ⇌ H+ + Acetyl-CoA + Dimethylacryloyl-CoA | cytosol | 2.3.1.16 | scaffold00006_21647_20463 | -
rxn08767_c0: 3-ketoacyl-CoA thiolase | CoA + 3-Oxostearoyl-CoA → H+ + Acetyl-CoA + Palmitoyl-CoA | cytosol | 2.3.1.16 | scaffold00006_21647_20463 | -